# Cardiolipin Biosynthesis CL(i-13:0/14:0/i-17:0/a-21:0) (PW316371)

Organism: Mus musculus
Category: Metabolic
Propagated by homology from PW233319

## Summary
Cardiolipin (CL) is an important component of the inner mitochondrial membrane where it constitutes about 20% of the total lipid composition. It is essential for the optimal function of numerous enzymes that are involved in mitochondrial energy metabolism (Wikipedia). Cardiolipin biosynthesis occurs mainly in the mitochondria, but there also exists an alternative synthesis route for CDP-diacylglycerol that takes place in the endoplasmic reticulum. This second route may supplement this pathway. All membrane-localized enzymes are coloured dark green in the image. First, dihydroxyacetone phosphate (or glycerone phosphate) from glycolysis is used by the cytosolic enzyme glycerol-3-phosphate dehydrogenase [NAD(+)] to synthesize sn-glycerol 3-phosphate. Second, the mitochondrial outer membrane enzyme glycerol-3-phosphate acyltransferase esterifies an acyl-group to the sn-1 position of sn-glycerol 3-phosphate to form 1-acyl-sn-glycerol 3-phosphate (lysophosphatidic acid or LPA). Third, the enzyme 1-acyl-sn-glycerol-3-phosphate acyltransferase converts LPA into phosphatidic acid (PA or 1,2-diacyl-sn-glycerol 3-phosphate) by esterifying an acyl-group to the sn-2 position of the glycerol backbone. PA is then transferred to the inner mitochondrial membrane to continue cardiolipin synthesis. Fourth, magnesium-dependent phosphatidate cytidylyltransferase catalyzes the conversion of PA into CDP-diacylglycerol. Fifth, CDP-diacylglycerol--glycerol-3-phosphate 3-phosphatidyltransferase synthesizes phosphatidylglycerophosphate (PGP). Sixth, phosphatidylglycerophosphatase and protein-tyrosine phosphatase dephosphorylates PGP to form phosphatidylglycerol (PG). Last, cardiolipin synthase catalyzes the synthesis of cardiolipin by transferring a phosphatidyl group from a second CDP-diacylglycerol to PG. It requires a divalent metal cation cofactor.

## Proteins
Glycerol-3-phosphate dehydrogenase [NAD(+)], cytoplasmic (Gpd1, P13707); Glycerol-3-phosphate dehydrogenase [NAD(+)], cytoplasmic (Gpd1, Q5DTS5); 1-Acyl-sn-glycerol-3-phosphate acyltransferase epsilon (Agpat5, Q9D1E8); 1-acyl-sn-glycerol-3-phosphate acyltransferase epsilon (Agpat5, Q8CGN6); Phosphatidate cytidylyltransferase 2 (Cds2, Q99L43); Phosphatidate cytidylyltransferase 2 (Cds2, Q6NSU1); CDP-diacylglycerol--glycerol-3-phosphate 3-phosphatidyltransferase, mitochondrial (Pgs1, Q8BHF7); CDP-diacylglycerol--glycerol-3-phosphate 3-phosphatidyltransferase, mitochondrial (Pgs1, Q8R4R7); Phosphatidylglycerophosphatase and protein-tyrosine phosphatase 1 (Ptpmt1, Q66GT5); Phosphatidylglycerophosphatase and protein-tyrosine phosphatase 1 (Ptpmt1, Q9D622); Glycerol-3-phosphate acyltransferase; Cardiolipin synthase

## Genes in the diagram
Gpam, Crls1

## Metabolites
CDP-DG(i-17:0/a-21:0); Coenzyme A; Cytidine monophosphate; Cytidine triphosphate; Dihydroxyacetone phosphate; Glycerol 3-phosphate; Hydrogen Ion; Isotridecanoyl-CoA; LysoPA(i-13:0/0:0); NAD; NADH; PG(16:0/16:0); Phosphate; Pyrophosphate; Tetradecanoyl-CoA ; Water

## Reactions among these elements
1. Dihydroxyacetone phosphate + NADH => Glycerol 3-phosphate + NAD; catalyst: Glycerol-3-phosphate dehydrogenase [NAD(+)], cytoplasmic (Gpd1)
2. Isotridecanoyl-CoA + Glycerol 3-phosphate => Coenzyme A + LysoPA(i-13:0/0:0); catalyst: Glycerol-3-phosphate acyltransferase